One subsystem of AGORA 1.03 Blautia wexlerae DSM 19850, a genome-scale metabolic model of Blautia wexlerae DSM 19850: 114 reactions and 13 genes.

reaction | equation | compartment | EC | gene rule | PMID
3-hydroxyacyl-[acyl-carrier-protein] dehydratase (n-C12:1) | (R)-3-hydroxy-cis-dodec-5-enoyl-[acyl-carrier protein] -> Water + trans-3-cis-5-dodecenoyl-[acyl-carrier protein] | cytosol | 4.2.1.61 | - | -
enoyl-[acyl-carrier-protein] reductase (NADH) (n-C12:1) | proton + Nicotinamide adenine dinucleotide - reduced + trans-3-cis-5-dodecenoyl-[acyl-carrier protein] -> cis-dodec-5-enoyl-[acyl-carrier protein] (n-C12:1) + Nicotinamide adenine dinucleotide | cytosol | 1.3.1.9 | - | -
3-oxoacyl-[acyl-carrier-protein] synthase (n-C14:1) | cis-dodec-5-enoyl-[acyl-carrier protein] (n-C12:1) + proton + Malonyl-[acyl-carrier protein] -> 3-oxo-cis-myristol-7-eoyl-[acyl-carrier protein] + acyl carrier protein + carbon dioxide | cytosol | 2.3.1.41 | - | -
acyl-[acyl-carrier-protein] synthetase  (n-C12:0) | acyl carrier protein + ATP + laurate -> AMP + Dodecanoyl-ACP (n-C12:0ACP) + Diphosphate | cytosol | 6.2.1. | - | -
3-oxoacyl-[acyl-carrier-protein] synthase (n-C14:0) | Dodecanoyl-ACP (n-C12:0ACP) + proton + Malonyl-[acyl-carrier protein] -> 3-Oxotetradecanoyl-[acyl-carrier protein] + acyl carrier protein + carbon dioxide | cytosol | 2.3.1.86 | (g.207068.CDS.1676 or g.207068.CDS.1531 or g.207068.CDS.561) and unknown gene | -
3-oxoacyl-[acyl-carrier-protein] reductase (n-C14:0) | 3-Oxotetradecanoyl-[acyl-carrier protein] + proton + Nicotinamide adenine dinucleotide phosphate - reduced <-> (R)-3-Hydroxytetradecanoyl-[acyl-carrier protein] + Nicotinamide adenine dinucleotide phosphate | cytosol | 1.1.1.100, 2.3.1.-, 2.3.1.85 | g.207068.CDS.3465 or g.207068.CDS.2336 or g.207068.CDS.3129 or g.207068.CDS.3476 or g.207068.CDS.894 | -
3-hydroxyacyl-[acyl-carrier-protein] dehydratase (n-C14:0) | (R)-3-Hydroxytetradecanoyl-[acyl-carrier protein] -> Water + trans-Tetradec-2-enoyl-[acyl-carrier protein] | cytosol | 2.3.1.-, 2.3.1.85, 2.3.1.86 | g.207068.CDS.739 | -
3-hydroxyacyl-[acyl-carrier-protein] dehydratase (n-C14:1) | (R)-3-hydroxy-cis-myristol-7-eoyl-[acyl-carrier protein] -> Water + trans-3-cis-7-myristoleoyl-[acyl-carrier protein] | cytosol | 4.2.1.61 | - | -
3-hydroxyacyl-[acyl-carrier-protein] dehydratase (n-C16:1) | (R)-3-hydroxy-cis-palm-9-eoyl-[acyl-carrier protein] -> Water + trans-3-cis-9-palmitoleoyl-[acyl-carrier protein] | cytosol | 4.2.1.61 | - | -
enoyl-[acyl-carrier-protein] reductase (NADH) (n-C16:1) | proton + Nicotinamide adenine dinucleotide - reduced + trans-3-cis-9-palmitoleoyl-[acyl-carrier protein] -> cis-hexadec-9-enoyl-[acyl-carrier protein] (n-C16:1) + Nicotinamide adenine dinucleotide | cytosol | 1.3.1.9 | - | -
3-oxoacyl-[acyl-carrier-protein] synthase (n-C18:1) | proton + cis-hexadec-9-enoyl-[acyl-carrier protein] (n-C16:1) + Malonyl-[acyl-carrier protein] -> 3-oxo-cis-vacc-11-enoyl-[acyl-carrier protein] + acyl carrier protein + carbon dioxide | cytosol | 2.3.1.179 | - | -
3-hydroxyacyl-[acyl-carrier-protein] dehydratase (n-C18:1) | (R)-3-hydroxy-cis-vacc-11-enoyl-[acyl-carrier protein] -> Water + trans-3-cis-11-vacceoyl-[acyl-carrier protein] | cytosol | 4.2.1.61 | - | -
enoyl-[acyl-carrier-protein] reductase (NADH) (n-C18:1) | proton + Nicotinamide adenine dinucleotide - reduced + trans-3-cis-11-vacceoyl-[acyl-carrier protein] -> Nicotinamide adenine dinucleotide + cis-octadec-11-enoyl-[acyl-carrier protein] (n-C18:1) | cytosol | 1.3.1.9 | - | -
3-oxoacyl-[acyl-carrier-protein] synthase (n-C10:0) | proton + Malonyl-[acyl-carrier protein] + Octanoyl-ACP (n-C8:0ACP) -> 3-Oxodecanoyl-[acyl-carrier protein] + acyl carrier protein + carbon dioxide | cytosol | 2.3.1.86 | unknown gene and (g.207068.CDS.1676 or g.207068.CDS.1531 or g.207068.CDS.561) | -
3-oxoacyl-[acyl-carrier-protein] reductase (n-C10:0) | 3-Oxodecanoyl-[acyl-carrier protein] + proton + Nicotinamide adenine dinucleotide phosphate - reduced <-> (R)-3-Hydroxydecanoyl-[acyl-carrier protein] + Nicotinamide adenine dinucleotide phosphate | cytosol | 1.1.1.100, 2.3.1.-, 2.3.1.85 | g.207068.CDS.894 or g.207068.CDS.3476 or g.207068.CDS.2336 or g.207068.CDS.3129 or g.207068.CDS.3465 | -
3-hydroxyacyl-[acyl-carrier-protein] dehydratase (n-C10:0) | (R)-3-Hydroxydecanoyl-[acyl-carrier protein] -> Water + trans-Dec-2-enoyl-[acyl-carrier protein] | cytosol | 2.3.1.-, 2.3.1.85, 2.3.1.86 | g.207068.CDS.739 | -
10-methyl-undecanoyl-ACPmalonyl-[acyl-carrier-protein] C-acyltransferase (decarboxylating) | 10-methyl-undecanoyl-ACP + proton + Malonyl-[acyl-carrier protein] -> 12-methyl-3-oxo-tridecanoyl-ACP + acyl carrier protein + carbon dioxide | cytosol | - | unknown gene and (g.207068.CDS.1531 or g.207068.CDS.1676 or g.207068.CDS.561) | -
12-methyl-3-oxo-tridecanoyl-ACPNADP+ oxidoreductase | 12-methyl-3-oxo-tridecanoyl-ACP + proton + Nicotinamide adenine dinucleotide phosphate - reduced <-> 12-methyl-3-hydroxy-tridecanoyl-ACP + Nicotinamide adenine dinucleotide phosphate | cytosol | - | g.207068.CDS.894 or g.207068.CDS.3476 or g.207068.CDS.3129 or g.207068.CDS.2336 or g.207068.CDS.3465 | -
12-methyl-3-hydroxy-tridecanoyl-ACP hydro-lyase | 12-methyl-3-hydroxy-tridecanoyl-ACP -> 12-methyl-trans-tridec-2-enoyl-ACP + Water | cytosol | - | g.207068.CDS.739 | -
3-oxoacyl-[acyl-carrier-protein] synthase (n-C12:0) | Decanoyl-ACP (n-C10:0ACP) + proton + Malonyl-[acyl-carrier protein] -> 3-Oxododecanoyl-[acyl-carrier protein] + acyl carrier protein + carbon dioxide | cytosol | 2.3.1.86 | unknown gene and (g.207068.CDS.561 or g.207068.CDS.1531 or g.207068.CDS.1676) | -
3-oxoacyl-[acyl-carrier-protein] reductase (n-C12:0) | 3-Oxododecanoyl-[acyl-carrier protein] + proton + Nicotinamide adenine dinucleotide phosphate - reduced <-> (R)-3-Hydroxydodecanoyl-[acyl-carrier protein] + Nicotinamide adenine dinucleotide phosphate | cytosol | 1.1.1.100, 2.3.1.-, 2.3.1.85 | g.207068.CDS.3129 or g.207068.CDS.2336 or g.207068.CDS.3465 or g.207068.CDS.894 or g.207068.CDS.3476 | -
3-hydroxyacyl-[acyl-carrier-protein] dehydratase (n-C12:0) | (R)-3-Hydroxydodecanoyl-[acyl-carrier protein] -> Water + trans-Dodec-2-enoyl-[acyl-carrier protein] | cytosol | 2.3.1.-, 2.3.1.85, 2.3.1.86 | g.207068.CDS.739 | -
3-oxoacyl-[acyl-carrier-protein] synthase (n-C12:1) | cis-dec-3-enoyl-[acyl-carrier protein] (n-C10:1) + proton + Malonyl-[acyl-carrier protein] -> 3-oxo-cis-dodec-5-enoyl-[acyl-carrier protein] + acyl carrier protein + carbon dioxide | cytosol | 2.3.1.41 | - | -
12-methyl-tridecanoyl-ACPmalonyl-[acyl-carrier-protein] C-acyltransferase (decarboxylating) | 12-methyl-tridecanoyl-ACP + proton + Malonyl-[acyl-carrier protein] -> 14-methyl-3-oxo-pentadecanoyl-ACP + acyl carrier protein + carbon dioxide | cytosol | - | unknown gene and (g.207068.CDS.1676 or g.207068.CDS.1531 or g.207068.CDS.561) | -
14-methyl-3-oxo-pentadecanoyl-ACPNADP+ oxidoreductase | 14-methyl-3-oxo-pentadecanoyl-ACP + proton + Nicotinamide adenine dinucleotide phosphate - reduced <-> 14-methyl-3-hydroxy-pentadecanoyl-ACP + Nicotinamide adenine dinucleotide phosphate | cytosol | - | g.207068.CDS.894 or g.207068.CDS.3476 or g.207068.CDS.3129 or g.207068.CDS.2336 or g.207068.CDS.3465 | -
14-methyl-3-hydroxy-pentadecanoyl-ACP hydro-lyase | 14-methyl-3-hydroxy-pentadecanoyl-ACP -> 14-methyl-trans-pentadec-2-enoyl-ACP + Water | cytosol | - | g.207068.CDS.739 | -
3-oxoacyl-[acyl-carrier-protein] synthase (n-C16:0) | proton + Malonyl-[acyl-carrier protein] + Myristoyl-ACP (n-C14:0ACP) -> 3-Oxohexadecanoyl-[acyl-carrier protein] + acyl carrier protein + carbon dioxide | cytosol | 2.3.1.86 | (g.207068.CDS.561 or g.207068.CDS.1676 or g.207068.CDS.1531) and unknown gene | -
3-oxoacyl-[acyl-carrier-protein] reductase (n-C16:0) | 3-Oxohexadecanoyl-[acyl-carrier protein] + proton + Nicotinamide adenine dinucleotide phosphate - reduced <-> R-3-hydroxypalmitoyl-[acyl-carrier protein] + Nicotinamide adenine dinucleotide phosphate | cytosol | 1.1.1.100, 2.3.1.-, 2.3.1.85 | g.207068.CDS.894 or g.207068.CDS.3476 or g.207068.CDS.2336 or g.207068.CDS.3129 or g.207068.CDS.3465 | -
3-hydroxyacyl-[acyl-carrier-protein] dehydratase (n-C16:0) | R-3-hydroxypalmitoyl-[acyl-carrier protein] -> Water + trans-Hexadec-2-enoyl-[acyl-carrier protein] | cytosol | 2.3.1.-, 2.3.1.85, 2.3.1.86 | g.207068.CDS.739 | -
3-oxoacyl-[acyl-carrier-protein] synthase (n-C16:1) | proton + Malonyl-[acyl-carrier protein] + cis-tetradec-7-enoyl-[acyl-carrier protein] (n-C14:1) -> 3-oxo-cis-palm-9-eoyl-[acyl-carrier protein] + acyl carrier protein + carbon dioxide | cytosol | 2.3.1.41 | - | -
3-oxoacyl-[acyl-carrier-protein] synthase (n-C18:0) | proton + Malonyl-[acyl-carrier protein] + Palmitoyl-ACP (n-C16:0ACP) -> 3-Oxooctadecanoyl-[acyl-carrier protein] + acyl carrier protein + carbon dioxide | cytosol | 2.3.1.41 | (g.207068.CDS.561 or g.207068.CDS.1531 or g.207068.CDS.1676) and unknown gene | -
3-oxoacyl-[acyl-carrier-protein] reductase (n-C18:0) | 3-Oxooctadecanoyl-[acyl-carrier protein] + proton + Nicotinamide adenine dinucleotide phosphate - reduced <-> (R)-3-Hydroxyoctadecanoyl-[acyl-carrier protein] + Nicotinamide adenine dinucleotide phosphate | cytosol | 1.1.1.100 | g.207068.CDS.3129 or g.207068.CDS.2336 or g.207068.CDS.3465 or g.207068.CDS.894 or g.207068.CDS.3476 | -
3-hydroxyacyl-[acyl-carrier-protein] dehydratase (n-C18:0) | (R)-3-Hydroxyoctadecanoyl-[acyl-carrier protein] -> Water + trans-octadec-2-enoyl-[acyl-carrier protein] | cytosol | 2.3.1.-, 4.2.1.-, 4.2.1.61 | g.207068.CDS.739 | -
2-methylpropionyl-ACPmalonyl-[acyl-carrier-protein] C-acyltransferase (decarboxylating) | 2-methylpropionyl-ACP,isobutyryl-ACP + proton + Malonyl-[acyl-carrier protein] -> 4-methyl-3-oxo-pentanoyl-ACP + acyl carrier protein + carbon dioxide | cytosol | - | (g.207068.CDS.561 or g.207068.CDS.1531 or g.207068.CDS.1676) and unknown gene | -
4-methyl-3-oxo-pentanoyl-ACPNADP+ oxidoreductase | 4-methyl-3-oxo-pentanoyl-ACP + proton + Nicotinamide adenine dinucleotide phosphate - reduced <-> 4-methyl-3-hydroxy-pentanoyl-ACP + Nicotinamide adenine dinucleotide phosphate | cytosol | - | g.207068.CDS.3476 or g.207068.CDS.894 or g.207068.CDS.3465 or g.207068.CDS.2336 or g.207068.CDS.3129 | -
4-methyl-3-hydroxy-pentanoyl-ACP hydro-lyase | 4-methyl-3-hydroxy-pentanoyl-ACP -> 4-methyl-trans-pent-2-enoyl-ACP + Water | cytosol | - | g.207068.CDS.739 | -
3-methylbutanoyl-ACPmalonyl-[acyl-carrier-protein] C-acyltransferase (decarboxylating) | 3-methylbutanoyl-ACP,isovaleryl-ACP + proton + Malonyl-[acyl-carrier protein] -> 5-methyl-3-oxo-hexanoyl-ACP + acyl carrier protein + carbon dioxide | cytosol | - | (g.207068.CDS.561 or g.207068.CDS.1531 or g.207068.CDS.1676) and unknown gene | -
5-methyl-3-oxo-hexanoyl-ACPNADP+ oxidoreductase | 5-methyl-3-oxo-hexanoyl-ACP + proton + Nicotinamide adenine dinucleotide phosphate - reduced <-> 5-methyl-3-hydroxy-hexanoyl-ACP + Nicotinamide adenine dinucleotide phosphate | cytosol | - | g.207068.CDS.3476 or g.207068.CDS.894 or g.207068.CDS.3465 or g.207068.CDS.2336 or g.207068.CDS.3129 | -
5-methyl-3-hydroxy-hexanoyl-ACP hydro-lyase | 5-methyl-3-hydroxy-hexanoyl-ACP -> 5-methyl-trans-hex-2-enoyl-ACP + Water | cytosol | - | g.207068.CDS.739 | -
5-methyl-trans-hex-2-enoyl-ACPNAD+ oxidoreductase (A-specific) | 5-methyl-trans-hex-2-enoyl-ACP + proton + Nicotinamide adenine dinucleotide - reduced -> 5-methyl-hexanoyl-ACP + Nicotinamide adenine dinucleotide | cytosol | - | unknown gene | -
5-methyl-hexanoyl-ACPmalonyl-[acyl-carrier-protein] C-acyltransferase (decarboxylating) | 5-methyl-hexanoyl-ACP + proton + Malonyl-[acyl-carrier protein] -> 7-methyl-3-oxo-octanoyl-ACP + acyl carrier protein + carbon dioxide | cytosol | - | (g.207068.CDS.1531 or g.207068.CDS.1676 or g.207068.CDS.561) and unknown gene | -
7-methyl-3-oxo-octanoyl-ACPNADP+ oxidoreductase | 7-methyl-3-oxo-octanoyl-ACP + proton + Nicotinamide adenine dinucleotide phosphate - reduced <-> 7-methyl-3-hydroxy-octanoyl-ACP + Nicotinamide adenine dinucleotide phosphate | cytosol | - | g.207068.CDS.3476 or g.207068.CDS.894 or g.207068.CDS.3465 or g.207068.CDS.3129 or g.207068.CDS.2336 | -
7-methyl-3-hydroxy-octanoyl-ACP hydro-lyase | 7-methyl-3-hydroxy-octanoyl-ACP -> 7-methyl-trans-oct-2-enoyl-ACP + Water | cytosol | - | g.207068.CDS.739 | -
7-methyl-trans-oct-2-enoyl-ACPNAD+ oxidoreductase (A-specific) | 7-methyl-trans-oct-2-enoyl-ACP + proton + Nicotinamide adenine dinucleotide - reduced -> 7-methyl-octanoyl-ACP + Nicotinamide adenine dinucleotide | cytosol | - | unknown gene | -
7-methyl-octanoyl-ACPmalonyl-[acyl-carrier-protein] C-acyltransferase (decarboxylating) | 7-methyl-octanoyl-ACP + proton + Malonyl-[acyl-carrier protein] -> 9-methyl-3-oxo-decanoyl-ACP + acyl carrier protein + carbon dioxide | cytosol | - | unknown gene and (g.207068.CDS.1531 or g.207068.CDS.1676 or g.207068.CDS.561) | -
9-methyl-3-oxo-decanoyl-ACPNADP+ oxidoreductase | 9-methyl-3-oxo-decanoyl-ACP + proton + Nicotinamide adenine dinucleotide phosphate - reduced <-> 9-methyl-3-hydroxy-decanoyl-ACP + Nicotinamide adenine dinucleotide phosphate | cytosol | - | g.207068.CDS.2336 or g.207068.CDS.3129 or g.207068.CDS.3465 or g.207068.CDS.894 or g.207068.CDS.3476 | -
9-methyl-3-hydroxy-decanoyl-ACP hydro-lyase | 9-methyl-3-hydroxy-decanoyl-ACP -> 9-methyl-trans-dec-2-enoyl-ACP + Water | cytosol | - | g.207068.CDS.739 | -
9-methyl-trans-dec-2-enoyl-ACPNAD+ oxidoreductase (A-specific) | 9-methyl-trans-dec-2-enoyl-ACP + proton + Nicotinamide adenine dinucleotide - reduced -> 9-methyl-decanoyl-ACP + Nicotinamide adenine dinucleotide | cytosol | - | unknown gene | -
9-methyl-decanoyl-ACPmalonyl-[acyl-carrier-protein] C-acyltransferase (decarboxylating) | 9-methyl-decanoyl-ACP + proton + Malonyl-[acyl-carrier protein] -> 11-methyl-3-oxo-dodecanoyl-ACP + acyl carrier protein + carbon dioxide | cytosol | - | unknown gene and (g.207068.CDS.561 or g.207068.CDS.1676 or g.207068.CDS.1531) | -
11-methyl-3-oxo-dodecanoyl-ACPNADP+ oxidoreductase | 11-methyl-3-oxo-dodecanoyl-ACP + proton + Nicotinamide adenine dinucleotide phosphate - reduced <-> 11-methyl-3-hydroxy-dodecanoyl-ACP + Nicotinamide adenine dinucleotide phosphate | cytosol | - | g.207068.CDS.3476 or g.207068.CDS.894 or g.207068.CDS.3465 or g.207068.CDS.2336 or g.207068.CDS.3129 | -
11-methyl-3-hydroxy-dodecanoyl-ACP hydro-lyase | 11-methyl-3-hydroxy-dodecanoyl-ACP -> 11-methyl-trans-dodec-2-enoyl-ACP + Water | cytosol | - | g.207068.CDS.739 | -
11-methyl-trans-dodec-2-enoyl-ACPNAD+ oxidoreductase (A-specific) | 11-methyl-trans-dodec-2-enoyl-ACP + proton + Nicotinamide adenine dinucleotide - reduced -> 11-methyl-dodecanoyl-ACP + Nicotinamide adenine dinucleotide | cytosol | - | unknown gene | -
11-methyl-dodecanoyl-ACPmalonyl-[acyl-carrier-protein] C-acyltransferase (decarboxylating) | 11-methyl-dodecanoyl-ACP + proton + Malonyl-[acyl-carrier protein] -> 13-methyl-3-oxo-tetra-decanoyl-ACP + acyl carrier protein + carbon dioxide | cytosol | - | unknown gene and (g.207068.CDS.1676 or g.207068.CDS.1531 or g.207068.CDS.561) | -
13-methyl-3-oxo-tetra-decanoyl-ACPNADP+ oxidoreductase | 13-methyl-3-oxo-tetra-decanoyl-ACP + proton + Nicotinamide adenine dinucleotide phosphate - reduced <-> 13-methyl-3-hydroxy-tetra-decanoyl-ACP + Nicotinamide adenine dinucleotide phosphate | cytosol | - | g.207068.CDS.894 or g.207068.CDS.3476 or g.207068.CDS.2336 or g.207068.CDS.3129 or g.207068.CDS.3465 | -
13-methyl-3-hydroxy-tetra-decanoyl-ACP hydro-lyase | 13-methyl-3-hydroxy-tetra-decanoyl-ACP -> 13-methyl-trans-tetra-dec-2-enoyl-ACP + Water | cytosol | - | g.207068.CDS.739 | -
13-methyl-trans-tetra-dec-2-enoyl-ACPNAD+ oxidoreductase (A-specific) | 13-methyl-trans-tetra-dec-2-enoyl-ACP + proton + Nicotinamide adenine dinucleotide - reduced -> 13-methyl-tetra-decanoyl-ACP + Nicotinamide adenine dinucleotide | cytosol | - | unknown gene | -
13-methyl-tetra-decanoyl-ACPmalonyl-[acyl-carrier-protein] C-acyltransferase (decarboxylating) | 13-methyl-tetra-decanoyl-ACP + proton + Malonyl-[acyl-carrier protein] -> 15-methyl-3-oxo-hexa-decanoyl-ACP + acyl carrier protein + carbon dioxide | cytosol | - | (g.207068.CDS.561 or g.207068.CDS.1676 or g.207068.CDS.1531) and unknown gene | -
15-methyl-3-oxo-hexa-decanoyl-ACPNADP+ oxidoreductase | 15-methyl-3-oxo-hexa-decanoyl-ACP + proton + Nicotinamide adenine dinucleotide phosphate - reduced <-> 15-methyl-3-hydroxy-hexa-decanoyl-ACP + Nicotinamide adenine dinucleotide phosphate | cytosol | - | g.207068.CDS.3476 or g.207068.CDS.894 or g.207068.CDS.3465 or g.207068.CDS.3129 or g.207068.CDS.2336 | -
15-methyl-3-hydroxy-hexa-decanoyl-ACP hydro-lyase | 15-methyl-3-hydroxy-hexa-decanoyl-ACP -> 15-methyl-trans-hexa-dec-2-enoyl-ACP + Water | cytosol | - | g.207068.CDS.739 | -
15-methyl-trans-hexa-dec-2-enoyl-ACPNAD+ oxidoreductase (A-specific) | 15-methyl-trans-hexa-dec-2-enoyl-ACP + proton + Nicotinamide adenine dinucleotide - reduced -> 15-methyl-hexa-decanoyl-ACP + Nicotinamide adenine dinucleotide | cytosol | - | unknown gene | -
4-methyl-3-oxo-hexanoyl-ACPmalonyl-[acyl-carrier-protein] C-acyltransferase (decarboxylating) | 2-methylbutanoyl-ACP,2-methylbutyryl-ACP + proton + Malonyl-[acyl-carrier protein] -> 4-methyl-3-oxo-hexanoyl-ACP + acyl carrier protein + carbon dioxide | cytosol | - | (g.207068.CDS.561 or g.207068.CDS.1531 or g.207068.CDS.1676) and unknown gene | -
4-methyl-3-oxo-hexanoyl-ACPNADP+ oxidoreductase | 4-methyl-3-oxo-hexanoyl-ACP + proton + Nicotinamide adenine dinucleotide phosphate - reduced <-> 4-methyl-3-hydroxy-hexanoyl-ACP + Nicotinamide adenine dinucleotide phosphate | cytosol | - | g.207068.CDS.3476 or g.207068.CDS.894 or g.207068.CDS.3465 or g.207068.CDS.3129 or g.207068.CDS.2336 | -
4-methyl-3-hydroxy-hexanoyl-ACP hydro-lyase | 4-methyl-3-hydroxy-hexanoyl-ACP -> 4-methyl-trans-hex-2-enoyl-ACP + Water | cytosol | - | g.207068.CDS.739 | -
4-methyl-trans-hex-2-enoyl-ACPNAD+ oxidoreductase (A-specific) | 4-methyl-trans-hex-2-enoyl-ACP + proton + Nicotinamide adenine dinucleotide - reduced -> 4-methyl-hexanoyl-ACP + Nicotinamide adenine dinucleotide | cytosol | - | unknown gene | -
4-methyl-hexanoyl-ACPmalonyl-[acyl-carrier-protein] C-acyltransferase (decarboxylating) | 4-methyl-hexanoyl-ACP + proton + Malonyl-[acyl-carrier protein] -> 6-methyl-3-oxo-octanoyl-ACP + acyl carrier protein + carbon dioxide | cytosol | - | (g.207068.CDS.561 or g.207068.CDS.1676 or g.207068.CDS.1531) and unknown gene | -
6-methyl-3-oxo-octanoyl-ACPNADP+ oxidoreductase | 6-methyl-3-oxo-octanoyl-ACP + proton + Nicotinamide adenine dinucleotide phosphate - reduced <-> 6-methyl-3-hydroxy-octanoyl-ACP + Nicotinamide adenine dinucleotide phosphate | cytosol | - | g.207068.CDS.3476 or g.207068.CDS.894 or g.207068.CDS.3465 or g.207068.CDS.3129 or g.207068.CDS.2336 | -
6-methyl-3-hydroxy-octanoyl-ACP hydro-lyase | 6-methyl-3-hydroxy-octanoyl-ACP -> 6-methyl-trans-oct-2-enoyl-ACP + Water | cytosol | - | g.207068.CDS.739 | -
6-methyl-trans-oct-2-enoyl-ACPNAD+ oxidoreductase (A-specific) | 6-methyl-trans-oct-2-enoyl-ACP + proton + Nicotinamide adenine dinucleotide - reduced -> 6-methyl-octanoyl-ACP + Nicotinamide adenine dinucleotide | cytosol | - | unknown gene | -
6-methyl-octanoyl-ACPmalonyl-[acyl-carrier-protein] C-acyltransferase (decarboxylating) | 6-methyl-octanoyl-ACP + proton + Malonyl-[acyl-carrier protein] -> 8-methyl-3-oxo-decanoyl-ACP + acyl carrier protein + carbon dioxide | cytosol | - | (g.207068.CDS.1676 or g.207068.CDS.1531 or g.207068.CDS.561) and unknown gene | -
8-methyl-3-oxo-decanoyl-ACPNADP+ oxidoreductase | 8-methyl-3-oxo-decanoyl-ACP + proton + Nicotinamide adenine dinucleotide phosphate - reduced <-> 8-methyl-3-hydroxy-decanoyl-ACP + Nicotinamide adenine dinucleotide phosphate | cytosol | - | g.207068.CDS.2336 or g.207068.CDS.3129 or g.207068.CDS.3465 or g.207068.CDS.894 or g.207068.CDS.3476 | -
8-methyl-3-hydroxy-decanoyl-ACP hydro-lyase | 8-methyl-3-hydroxy-decanoyl-ACP -> 8-methyl-trans-dec-2-enoyl-ACP + Water | cytosol | - | g.207068.CDS.739 | -
8-methyl-trans-dec-2-enoyl-ACPNAD+ oxidoreductase (A-specific) | 8-methyl-trans-dec-2-enoyl-ACP + proton + Nicotinamide adenine dinucleotide - reduced -> 8-methyl-decanoyl-ACP + Nicotinamide adenine dinucleotide | cytosol | - | unknown gene | -
8-methyl-decanoyl-ACPmalonyl-[acyl-carrier-protein] C-acyltransferase (decarboxylating) | 8-methyl-decanoyl-ACP + proton + Malonyl-[acyl-carrier protein] -> 10-methyl-3-oxo-dodecanoyl-ACP + acyl carrier protein + carbon dioxide | cytosol | - | (g.207068.CDS.561 or g.207068.CDS.1531 or g.207068.CDS.1676) and unknown gene | -
10-methyl-3-oxo-dodecanoyl-ACPNADP+ oxidoreductase | 10-methyl-3-oxo-dodecanoyl-ACP + proton + Nicotinamide adenine dinucleotide phosphate - reduced <-> 10-methyl-3-hydroxy-dodecanoyl-ACP + Nicotinamide adenine dinucleotide phosphate | cytosol | - | g.207068.CDS.3129 or g.207068.CDS.2336 or g.207068.CDS.3465 or g.207068.CDS.894 or g.207068.CDS.3476 | -
10-methyl-3-hydroxy-dodecanoyl-ACP hydro-lyase | 10-methyl-3-hydroxy-dodecanoyl-ACP -> 10-methyl-trans-dodec-2-enoyl-ACP + Water | cytosol | - | g.207068.CDS.739 | -
10-methyl-trans-dodec-2-enoyl-ACPNAD+ oxidoreductase (A-specific) | 10-methyl-trans-dodec-2-enoyl-ACP + proton + Nicotinamide adenine dinucleotide - reduced -> 10-methyl-dodecanoyl-ACP + Nicotinamide adenine dinucleotide | cytosol | - | unknown gene | -
10-methyl-dodecanoyl-ACPmalonyl-[acyl-carrier-protein] C-acyltransferase (decarboxylating) | 10-methyl-dodecanoyl-ACP + proton + Malonyl-[acyl-carrier protein] -> 12-methyl-3-oxo-tetra-decanoyl-ACP + acyl carrier protein + carbon dioxide | cytosol | - | unknown gene and (g.207068.CDS.1676 or g.207068.CDS.1531 or g.207068.CDS.561) | -
12-methyl-3-oxo-tetra-decanoyl-ACPNADP+ oxidoreductase | 12-methyl-3-oxo-tetra-decanoyl-ACP + proton + Nicotinamide adenine dinucleotide phosphate - reduced <-> 12-methyl-3-hydroxy-tetra-decanoyl-ACP + Nicotinamide adenine dinucleotide phosphate | cytosol | - | g.207068.CDS.3476 or g.207068.CDS.894 or g.207068.CDS.3465 or g.207068.CDS.3129 or g.207068.CDS.2336 | -
12-methyl-3-hydroxy-tetra-decanoyl-ACP hydro-lyase | 12-methyl-3-hydroxy-tetra-decanoyl-ACP -> 12-methyl-trans-tetra-dec-2-enoyl-ACP + Water | cytosol | - | g.207068.CDS.739 | -
12-methyl-trans-tetra-dec-2-enoyl-ACPNAD+ oxidoreductase (A-specific) | 12-methyl-trans-tetra-dec-2-enoyl-ACP + proton + Nicotinamide adenine dinucleotide - reduced -> 12-methyl-tetra-decanoyl-ACP + Nicotinamide adenine dinucleotide | cytosol | - | unknown gene | -
12-methyl-tetra-decanoyl-ACPmalonyl-[acyl-carrier-protein] C-acyltransferase (decarboxylating) | 12-methyl-tetra-decanoyl-ACP + proton + Malonyl-[acyl-carrier protein] -> 14-methyl-3-oxo-hexa-decanoyl-ACP + acyl carrier protein + carbon dioxide | cytosol | - | (g.207068.CDS.561 or g.207068.CDS.1531 or g.207068.CDS.1676) and unknown gene | -
14-methyl-3-oxo-hexa-decanoyl-ACPNADP+ oxidoreductase | 14-methyl-3-oxo-hexa-decanoyl-ACP + proton + Nicotinamide adenine dinucleotide phosphate - reduced <-> 14-methyl-3-hydroxy-hexa-decanoyl-ACP + Nicotinamide adenine dinucleotide phosphate | cytosol | - | g.207068.CDS.3476 or g.207068.CDS.894 or g.207068.CDS.3465 or g.207068.CDS.2336 or g.207068.CDS.3129 | -
14-methyl-3-hydroxy-hexa-decanoyl-ACP hydro-lyase | 14-methyl-3-hydroxy-hexa-decanoyl-ACP -> 14-methyl-trans-hexa-dec-2-enoyl-ACP + Water | cytosol | - | g.207068.CDS.739 | -
14-methyl-trans-hexa-dec-2-enoyl-ACPNAD+ oxidoreductase (A-specific) | 14-methyl-trans-hexa-dec-2-enoyl-ACP + proton + Nicotinamide adenine dinucleotide - reduced -> 14-methyl-hexa-decanoyl-ACP + Nicotinamide adenine dinucleotide | cytosol | - | unknown gene | -
4-methyl-pentanoyl-ACPmalonyl-[acyl-carrier-protein] C-acyltransferase (decarboxylating) | 4-methyl-pentanoyl-ACP + proton + Malonyl-[acyl-carrier protein] -> 6-methyl-3-oxo-heptanoyl-ACP + acyl carrier protein + carbon dioxide | cytosol | - | unknown gene and (g.207068.CDS.1676 or g.207068.CDS.1531 or g.207068.CDS.561) | -
6-methyl-3-oxo-heptanoyl-ACPNADP+ oxidoreductase | 6-methyl-3-oxo-heptanoyl-ACP + proton + Nicotinamide adenine dinucleotide phosphate - reduced <-> 6-methyl-3-hydroxy-heptanoyl-ACP + Nicotinamide adenine dinucleotide phosphate | cytosol | - | g.207068.CDS.3476 or g.207068.CDS.894 or g.207068.CDS.3465 or g.207068.CDS.2336 or g.207068.CDS.3129 | -
6-methyl-3-hydroxy-heptanoyl-ACP hydro-lyase | 6-methyl-3-hydroxy-heptanoyl-ACP -> 6-methyl-trans-hept-2-enoyl-ACP + Water | cytosol | - | g.207068.CDS.739 | -
3-oxoacyl-[acyl-carrier-protein] synthase (n-C6:0) | Butyryl-ACP (n-C4:0ACP) + proton + Malonyl-[acyl-carrier protein] -> 3-Oxohexanoyl-[acyl-carrier protein] + acyl carrier protein + carbon dioxide | cytosol | 2.3.1.86 | (g.207068.CDS.561 or g.207068.CDS.1531 or g.207068.CDS.1676) and unknown gene | -
3-oxoacyl-[acyl-carrier-protein] reductase (n-C6:0) | 3-Oxohexanoyl-[acyl-carrier protein] + proton + Nicotinamide adenine dinucleotide phosphate - reduced <-> (R)-3-Hydroxyhexanoyl-[acyl-carrier protein] + Nicotinamide adenine dinucleotide phosphate | cytosol | 1.1.1.100, 2.3.1.-, 2.3.1.85 | g.207068.CDS.894 or g.207068.CDS.3476 or g.207068.CDS.2336 or g.207068.CDS.3129 or g.207068.CDS.3465 | -
3-hydroxyacyl-[acyl-carrier-protein] dehydratase (n-C6:0) | (R)-3-Hydroxyhexanoyl-[acyl-carrier protein] -> Water + trans-Hex-2-enoyl-[acyl-carrier protein] | cytosol | 2.3.1.-, 2.3.1.85, 2.3.1.86 | g.207068.CDS.739 | -
6-methyl-heptanoyl-ACPmalonyl-[acyl-carrier-protein] C-acyltransferase (decarboxylating) | 6-methyl-heptanoyl-ACP + proton + Malonyl-[acyl-carrier protein] -> 8-methyl-3-oxo-nonanoyl-ACP + acyl carrier protein + carbon dioxide | cytosol | - | unknown gene and (g.207068.CDS.561 or g.207068.CDS.1676 or g.207068.CDS.1531) | -
8-methyl-3-oxo-nonanoyl-ACPNADP+ oxidoreductase | 8-methyl-3-oxo-nonanoyl-ACP + proton + Nicotinamide adenine dinucleotide phosphate - reduced <-> 8-methyl-3-hydroxy-nonanoyl-ACP + Nicotinamide adenine dinucleotide phosphate | cytosol | - | g.207068.CDS.2336 or g.207068.CDS.3129 or g.207068.CDS.3465 or g.207068.CDS.894 or g.207068.CDS.3476 | -
8-methyl-3-hydroxy-nonanoyl-ACP hydro-lyase | 8-methyl-3-hydroxy-nonanoyl-ACP -> 8-methyl-trans-non-2-enoyl-ACP + Water | cytosol | - | g.207068.CDS.739 | -
3-oxoacyl-[acyl-carrier-protein] synthase (n-C8:0) | proton + Hexanoyl-ACP (n-C6:0ACP) + Malonyl-[acyl-carrier protein] -> 3-Oxooctanoyl-[acyl-carrier protein] + acyl carrier protein + carbon dioxide | cytosol | 2.3.1.86 | (g.207068.CDS.1531 or g.207068.CDS.1676 or g.207068.CDS.561) and unknown gene | -
3-oxoacyl-[acyl-carrier-protein] reductase (n-C8:0) | 3-Oxooctanoyl-[acyl-carrier protein] + proton + Nicotinamide adenine dinucleotide phosphate - reduced <-> (R)-3-Hydroxyoctanoyl-[acyl-carrier protein] + Nicotinamide adenine dinucleotide phosphate | cytosol | 1.1.1.100, 2.3.1.-, 2.3.1.85 | g.207068.CDS.3476 or g.207068.CDS.894 or g.207068.CDS.3465 or g.207068.CDS.3129 or g.207068.CDS.2336 | -
3-hydroxyacyl-[acyl-carrier-protein] dehydratase (n-C8:0) | (R)-3-Hydroxyoctanoyl-[acyl-carrier protein] -> Water + trans-Oct-2-enoyl-[acyl-carrier protein] | cytosol | 2.3.1.-, 2.3.1.85, 2.3.1.86 | g.207068.CDS.739 | -
8-methyl-nonanoyl-ACPmalonyl-[acyl-carrier-protein] C-acyltransferase (decarboxylating) | 8-methyl-nonanoyl-ACP + proton + Malonyl-[acyl-carrier protein] -> 10-methyl-3-oxo-undecanoyl-ACP + acyl carrier protein + carbon dioxide | cytosol | - | unknown gene and (g.207068.CDS.1676 or g.207068.CDS.1531 or g.207068.CDS.561) | -
10-methyl-3-oxo-undecanoyl-ACPNADP+ oxidoreductase | 10-methyl-3-oxo-undecanoyl-ACP + proton + Nicotinamide adenine dinucleotide phosphate - reduced <-> 10-methyl-3-hydroxy-undecanoyl-ACP + Nicotinamide adenine dinucleotide phosphate | cytosol | - | g.207068.CDS.3129 or g.207068.CDS.2336 or g.207068.CDS.3465 or g.207068.CDS.894 or g.207068.CDS.3476 | -
10-methyl-3-hydroxy-undecanoyl-ACP hydro-lyase | 10-methyl-3-hydroxy-undecanoyl-ACP -> 10-methyl-trans-undec-2-enoyl-ACP + Water | cytosol | - | g.207068.CDS.739 | -
fatty-acid--CoA ligase (tetradecanoate) | ATP + Coenzyme A + tetradecanoate (n-C14:0) <-> AMP + Diphosphate + Tetradecanoyl-CoA (n-C14:0CoA) | cytosol | - | g.207068.CDS.96 or g.207068.CDS.3393 or g.207068.CDS.3780 or g.207068.CDS.82 | -
fatty-acid--CoA ligase (hexadecanoate) | ATP + Coenzyme A + Hexadecanoate (n-C16:0) <-> AMP + Palmitoyl-CoA (n-C16:0CoA) + Diphosphate | cytosol | 6.2.1.3 | g.207068.CDS.96 or g.207068.CDS.3393 or g.207068.CDS.3780 or g.207068.CDS.82 | -
Fatty-Acid- Coenzyme A Ligase (Hexadecenoate) | ATP + Coenzyme A + Hexadecenoate (n-C16:1) <-> AMP + Hexadecenoyl-CoA (n-C16:1CoA) + Diphosphate | cytosol | - | g.207068.CDS.3780 or g.207068.CDS.3393 or g.207068.CDS.96 or g.207068.CDS.82 | -
fatty-acid--CoA ligase (octadecanoate) | ATP + Coenzyme A + octadecanoate (n-C18:0) <-> AMP + Diphosphate + Stearoyl-CoA (n-C18:0CoA) | cytosol | 6.2.1.3 | g.207068.CDS.96 or g.207068.CDS.3393 or g.207068.CDS.3780 or g.207068.CDS.82 | -
fatty-acid--CoA ligase (octadecenoate) | ATP + Coenzyme A + octadecenoate (n-C18:1) <-> AMP + Octadecenoyl-CoA (n-C18:1CoA) + Diphosphate | cytosol | - | g.207068.CDS.3780 or g.207068.CDS.96 or g.207068.CDS.3393 or g.207068.CDS.82 | -
fatty-acid--CoA ligase (ANTEISO15) | ATP + Coenzyme A + Fatty acid (Anteiso-C15:0) <-> fa4coa,Anteiso-C15:0 CoA Anteisopentadecanoyl-CoA + AMP + Diphosphate | cytosol | - | g.207068.CDS.96 or g.207068.CDS.3393 or g.207068.CDS.3780 or g.207068.CDS.82 | -
fatty-acid--CoA ligase (ANTEISO17) | ATP + Coenzyme A + Fatty acid (Anteiso-C17:0) <-> fa12coa,Anteiso-C17:0 CoA Anteisoheptadecanoyl-CoA + AMP + Diphosphate | cytosol | - | g.207068.CDS.3780 or g.207068.CDS.96 or g.207068.CDS.3393 or g.207068.CDS.82 | -
fatty-acid--CoA ligase (ISO14) | ATP + Coenzyme A + Fatty acid (Iso-C14:0) <-> AMP + fa1coa,Iso-C14:0 CoA Isotetradecanoyl-CoA + Diphosphate | cytosol | - | g.207068.CDS.82 or g.207068.CDS.96 or g.207068.CDS.3393 or g.207068.CDS.3780 | -
fatty-acid--CoA ligase (ISO15) | ATP + Coenzyme A + Fatty acid (Iso-C15:0) <-> AMP + fa3coa,Iso-C15:0 CoA Isopentadecanoyl-CoA + Diphosphate | cytosol | - | g.207068.CDS.82 or g.207068.CDS.3780 or g.207068.CDS.96 or g.207068.CDS.3393 | -
fatty-acid--CoA ligase (ISO16) | ATP + Coenzyme A + Fatty acid (iso-C16:0) <-> AMP + fa6coa,Iso-C16:0 CoA Isohexadecanoyl-CoA + Diphosphate | cytosol | - | g.207068.CDS.3393 or g.207068.CDS.96 or g.207068.CDS.3780 or g.207068.CDS.82 | -
fatty-acid--CoA ligase (ISO17) | ATP + Coenzyme A + Fatty acid (Iso-C17:0) <-> AMP + fa11coa, Iso-C17:0 CoA Isoheptadecanoyl-CoA + Diphosphate | cytosol | - | g.207068.CDS.3780 or g.207068.CDS.96 or g.207068.CDS.3393 or g.207068.CDS.82 | -
beta-ketoacyl-ACP synthase | Acetyl-ACP + proton + Malonyl-[acyl-carrier protein] -> acyl carrier protein + Acetoacetyl-ACP + carbon dioxide | cytosol | 2.3.1.-, 2.3.1.179, 2.3.1.180 | unknown gene and (g.207068.CDS.1531 or g.207068.CDS.1676 or g.207068.CDS.561) | -
3-oxoacyl-[acyl-carrier-protein] reductase (n-C4:0) | Acetoacetyl-ACP + proton + Nicotinamide adenine dinucleotide phosphate - reduced <-> (3R)-3-Hydroxyacyl-[acyl-carrier protein] + Nicotinamide adenine dinucleotide phosphate | cytosol | 1.1.1.100 | g.207068.CDS.894 or g.207068.CDS.3476 or g.207068.CDS.2336 or g.207068.CDS.3129 or g.207068.CDS.3465 | -
3-hydroxyacyl-[acyl-carrier-protein] dehydratase (n-C4:0) | (3R)-3-Hydroxyacyl-[acyl-carrier protein] -> But-2-enoyl-[acyl-carrier protein] + Water | cytosol | 4.2.1.58 | g.207068.CDS.739 | -
3-hydroxy-palmetoyl-ACP synthesis | 2 proton + Malonyl-[acyl-carrier protein] + Myristoyl-ACP (n-C14:0ACP) + Nicotinamide adenine dinucleotide phosphate - reduced -> R-3-hydroxypalmitoyl-[acyl-carrier protein] + acyl carrier protein + carbon dioxide + Nicotinamide adenine dinucleotide phosphate | cytosol | - | - | -

Genes: g.207068.CDS.739, g.207068.CDS.894, g.207068.CDS.3476, g.207068.CDS.2336, g.207068.CDS.3129, g.207068.CDS.3465, g.207068.CDS.1676, g.207068.CDS.1531, g.207068.CDS.561, g.207068.CDS.96, g.207068.CDS.3393, g.207068.CDS.3780, g.207068.CDS.82

Subsystem: Fatty acid synthesis